One subsystem of 193567.3 (emmamglass/PATHGENN), a genome-scale metabolic model of Streptococcus pyogenes SSI-1: 3 reactions and 4 genes.
The model file names no subsystems; reactions are grouped by the subsystem or pathway that their identifiers have in BiGG, VMH, KEGG or MetaCyc, so a group may be only a fragment of its pathway.
The model names genes by KEGG entries, such as orn:DV701_13055. These are probably homologs, not this organism's own genes.

reaction | equation | compartment | EC | gene rule | PMID
Phosphoglycolate Phosphatase, Glyoxysomal | 2-Phosphoglycolate + H2O -> Glycolate + Phosphate | cytosol | 3.1.3.18 | orn:DV701_13055 | -
Aminomethyltransferase | NAD + Glycine + Tetrahydrofolate <-> NADH + CO2 + NH3 + 5-10-Methylenetetrahydrofolate | cytosol | 1.4.4.2, 1.8.1.4, 2.1.2.10 | spg:SpyM3_0664 or spz:M5005_Spy0931 | -
2-Keto-4-Hydroxyglutaric Aldolase | 4-Hydroxy-2-oxoglutarate <-> Glyoxalate + Pyruvate | cytosol | 4.1.3.16, 4.1.3.42 | spg:SpyM3_0451 | -

Subsystem: Glyoxylate and dicarboxylate metabolism